A KEGG organism pathway
Organism: Acinetobacter sp. TGL-Y2 (Prokaryotes > Bacteria > other Gammaproteobacteria > Acinetobacter)
The steps and any description are KEGG's general ones. This genome's genes are matched to them by orthology.

[Reactions]
* L-Tyrosine <=> 3-(4-Hydroxyphenyl)pyruvate. L-Tyrosine + 2-Oxoglutarate <=> 3-(4-Hydroxyphenyl)pyruvate + L-Glutamate (R00734, EC 2.6.1.1, 2.6.1.57, 2.6.1.9). Catalysed by aspartate aminotransferase: AMD27_05965; histidinol-phosphate aminotransferase: AMD27_03345; aromatic-amino-acid transaminase: AMD27_08105.
* 5-Carboxymethyl-2-hydroxymuconate <=> 5-Carboxy-2-oxohept-3-enedioate (R04379, EC 5.3.3.10). Catalysed by 5-carboxymethyl-2-hydroxymuconate isomerase: AMD27_09245.
* 3,4-Dihydroxyphenylethyleneglycol <=> 3,4-Dihydroxymandelaldehyde. 3,4-Dihydroxyphenylethyleneglycol + NAD+ <=> 3,4-Dihydroxymandelaldehyde + NADH + H+ (R04880, EC 1.1.1.1). Catalysed by S-(hydroxymethyl)glutathione dehydrogenase / alcohol dehydrogenase: AMD27_08110.

The pathway described above: Tyrosine metabolism - Acinetobacter sp. TGL-Y2
KEGG pathway acv00350
Class: Metabolism > Amino acid metabolism
